One subsystem of Path2Models BMID000000140936, a genome-scale metabolic model of Leptospira borgpetersenii serovar Hardjo-bovis (strain L550): 23 reactions and 38 genes.
The model assigns no subsystems; reactions are grouped by the KEGG pathway of their KEGG reaction, so a group may be only a fragment of its pathway. Arrows are two-way because the pipeline did not curate directions.

- ADP + phosphate + succinyl-CoA(5-) <=> CoA + succinate(2-) + ATP in the intracellular. Succinate:CoA ligase (ADP-forming) (EC 6.2.1.4, 6.2.1.5), encoded by LBL_0833 or LBL_0834.
- H(+) + succinate(2-) + FAD <=> H(+) + FADH2 + fumarate(2-) in the intracellular. Succinate:(acceptor) oxidoreductase (EC 1.3.5.1, 1.3.99.1), encoded by LBL_1727 or LBL_1728 or LBL_1729.
- H2O + fumarate(2-) <=> (S)-malate in the intracellular. (S)-malate hydro-lyase (fumarate-forming) (EC 4.2.1.2), encoded by LBL_2930.
- H(+) + NADH(2-) + oxaloacetate <=> NAD(+) + (S)-malate in the intracellular. (S)-malate:NAD+ oxidoreductase (EC 1.1.1.299, 1.1.1.37, 1.1.1.38), encoded by LBL_1410.
- succinyl-CoA(5-) + (S)-malate <=> (S)-malyl-CoA + succinate(2-) in the intracellular. succinyl-CoA:malate CoA-transferase (EC 2.8.3.-), encoded by LBL_0833 or LBL_0834.
- H(+) + NADH(2-) + (6R)-5,10-methylenetetrahydrofolate <=> 5-methyltetrahydrofolate(2-) + NAD(+) in the intracellular. 5-methyltetrahydrofolate:NAD+ oxidoreductase (EC 1.5.1.20), encoded by LBL_4004.
- H2O + cis-aconitate(3-) <=> isocitrate(3-) in the intracellular. isocitrate hydro-lyase (cis-aconitate-forming) (EC 4.2.1.3), encoded by LBL_4254.
- CO(2) + 2-oxoglutarate + NADPH <=> NADP(+) + isocitrate(3-) in the intracellular. Isocitrate:NADP+ oxidoreductase (decarboxylating) (EC 1.1.1.42), encoded by LBL_0271 or LBL_2872.
- (6R)-5,10-methylenetetrahydrofolate + NADP(+) <=> (6R)-5,10-methenyltetrahydrofolate + NADPH in the intracellular. 5,10-methylenetetrahydrofolate:NADP+ oxidoreductase (EC 1.5.1.5), encoded by LBL_1870.
- H2O + (6R)-5,10-methenyltetrahydrofolate <=> H(+) + 10-formyltetrahydrofolate(2-) in the intracellular. 5,10-Methenyltetrahydrofolate 5-hydrolase (decyclizing) (EC 3.5.4.9, 6.3.4.3), encoded by LBL_1870.
- ATP + formate + (6S)-5,6,7,8-tetrahydrofolate <=> 10-formyltetrahydrofolate(2-) + ADP + phosphate in the intracellular. Formate:tetrahydrofolate ligase (ADP-forming) (EC 3.5.4.9, 6.3.4.3), encoded by LBL_0112 or LBL_1554 or LBL_1555.
- H2O + cis-aconitate(3-) <=> citrate in the intracellular. citrate hydro-lyase (cis-aconitate-forming) (EC 4.2.1.3, 4.2.1.4), encoded by LBL_4254.
- CoA + citrate + ATP <=> acetyl-CoA(4-) + oxaloacetate + ADP + phosphate in the intracellular. acetyl-CoA:oxaloacetate C-acetyltransferase [(pro-S)-carboxymethyl-forming, ADP-phosphorylating] (EC 2.3.3.8, 4.1.3.6), encoded by LBL_0574 or LBL_2331 or LBL_1027.
- diphosphate(3-) + AMP + acetyl-CoA(4-) <=> CoA + acetate + ATP in the intracellular. Acetate:CoA ligase (AMP-forming) (EC 6.2.1.1), encoded by LBL_0125.
- CoA + acetoacetyl-CoA(4-) <=> 2 acetyl-CoA(4-) in the intracellular. Acetyl-CoA:acetyl-CoA C-acetyltransferase (EC 2.3.1.16, 2.3.1.9), encoded by LBL_0162 or LBL_0209 or LBL_2507.
- H(+) + CO(2) + reduced ferredoxin + acetyl-CoA(4-) <=> CoA + oxidized ferredoxin + pyruvate in the intracellular. pyruvate:ferredoxin 2-oxidoreductase (CoA-acetylating) (EC 1.2.7.-, 1.2.7.1), encoded by LBL_1013 or LBL_1316 or LBL_1317 or LBL_1318 or LBL_1389 or LBL_2121.
- 2 H(+) + CO(2) + 2 reduced ferredoxin + succinyl-CoA(5-) <=> CoA + 2 oxidized ferredoxin + 2-oxoglutarate in the intracellular. 2-oxoglutarate:ferredoxin oxidoreductase (decarboxylating) (EC 1.2.7.3), encoded by LBL_1013 or LBL_1389 or LBL_2120 or LBL_2121 or LBL_2122.
- H2O + pyruvate + ATP <=> 2 H(+) + AMP + phosphoenolpyruvate + phosphate in the intracellular. ATP:pyruvate,water phosphotransferase (EC 2.7.9.2), encoded by LBL_0819 or LBL_4267.
- H(+) + oxaloacetate + phosphate <=> CO(2) + H2O + phosphoenolpyruvate in the intracellular. phosphate:oxaloacetate carboxy-lyase (adding phosphate;phosphoenolpyruvate-forming) (EC 4.1.1.31), encoded by LBL_0282.
- H2O + crotonoyl-CoA(4-) <=> (S)-3-hydroxybutanoyl-CoA(4-) in the intracellular. (S)-3-Hydroxybutanoyl-CoA hydro-lyase (EC 4.2.1.-, 4.2.1.116, 4.2.1.17, 4.2.1.55), encoded by LBL_2787 or LBL_0903.
- succinyl-CoA(5-) <=> (R)-methylmalonyl-CoA(5-) in the intracellular. (R)-Methylmalonyl-CoA CoA-carbonylmutase (EC 5.4.99.2), encoded by LBL_4142 or LBL_4143.
- H2O + acryloyl-CoA(4-) <=> 3-hydroxypropanoyl-CoA(4-) in the intracellular. 3-Hydroxypropionyl-CoA hydro-lyase (EC 4.2.1.116, 4.2.1.17), encoded by LBL_2787.
- H2O + mesaconyl-C1-CoA <=> (2R,3S)-β-methylmalyl-CoA in the intracellular. R05076, encoded by LBL_1859.

Subsystem: Carbon fixation pathways in prokaryotes